Path2Models BMID000000141913: Ascorbate and aldarate metabolism
Organism: Leuconostoc mesenteroides subsp. mesenteroides (strain ATCC 8293 / NCDO 523)
5 reactions and 8 genes.
The model assigns no subsystems; reactions are grouped by the KEGG pathway of their KEGG reaction, so a group may be only a fragment of its pathway. Arrows are two-way because the pipeline did not curate directions.

reaction | equation | compartment | EC | gene rule | PMID
L-ribulose-5-phosphate 4-epimerase | D-xylulose 5-phosphate(2-) <=> L-ribulose 5-phosphate(2-) | intracellular | 5.1.3.4 | LEUM_RS04170 [LEUM_0855] or LEUM_RS09695 [LEUM_1992] | -
L-ribulose-5-phosphate 3-epimerase | L-xylulose 5-phosphate(2-) <=> L-ribulose 5-phosphate(2-) | intracellular | 5.-.-.-, 5.1.3.1, 5.1.3.22 | LEUM_RS09700 [LEUM_1993] | -
R07671 | ascorbate + Protein N(pi)-phospho-L-histidine <=> Protein histidine + L-ascorbate-6-phosphate | intracellular | 2.7.1.69 | LEUM_RS09710 [LEUM_1995] or LEUM_RS09715 [LEUM_1996] or LEUM_RS09720 [LEUM_1997] | -
R07677 | H2O + L-ascorbate-6-phosphate <=> H(+) + 3-dehydro-L-gulonate 6-phosphate | intracellular | 3.1.1.- | ulaG [LEUM_1998] | -
3-dehydro-L-gulonate-6-phosphate carboxy-lyase | H(+) + 3-dehydro-L-gulonate 6-phosphate <=> L-xylulose 5-phosphate(2-) + CO(2) | intracellular | 4.1.1.85 | LEUM_RS09705 [LEUM_1994] | -